Path2Models BMID000000140704: Fatty acid degradation
Organism: Mycobacterium sp. (strain MCS)
39 reactions and 145 genes.
The model assigns no subsystems; reactions are grouped by the KEGG pathway of their KEGG reaction, so a group may be only a fragment of its pathway. Arrows are two-way because the pipeline did not curate directions.

reaction | equation | compartment | EC | gene rule | PMID
MNXR54960_i: Butanoyl-CoA:oxygen 2-oxidoreductase | H(+) + crotonoyl-CoA(4-) + FADH2 <-> H(+) + butanoyl-CoA + FAD | intracellular | 1.3.3.6, 1.3.8.1, 1.3.8.7, 1.3.99.-, 1.3.99.2, 1.3.99.3 | Mmcs_0182 or Mmcs_0098 or Mmcs_0212 or Mmcs_0213 or Mmcs_1603 or Mmcs_1900 or Mmcs_3185 or Mmcs_3735 or Mmcs_3740 or Mmcs_4305 or Mmcs_3435 | -
MNXR343_i: butanoyl-CoA:acetyl-CoA C-butanoyltransferase | CoA + 3-oxohexanoyl-CoA <-> acetyl-CoA(4-) + butanoyl-CoA | intracellular | 2.3.1.155, 2.3.1.16, 2.3.1.9 | Mmcs_0241 or Mmcs_1517 or Mmcs_1758 or Mmcs_1769 or Mmcs_2792 or Mmcs_3099 or Mmcs_3224 or Mmcs_3796 or Mmcs_3864 or Mmcs_4152 or Mmcs_4325 or Mmcs_4493 or Mmcs_4636 or Mmcs_4678 or Mmcs_4690 or Mmcs_2317 or Mmcs_3741 or Mmcs_4080 or Mmcs_4174 | -
MNXR344_i: Hexanoyl-CoA:acetyl-CoA C-acyltransferase | CoA + 3-oxooctanoyl-CoA <-> acetyl-CoA(4-) + hexanoyl-CoA | intracellular | 2.3.1.155, 2.3.1.16, 2.3.1.9 | Mmcs_2317 or Mmcs_3741 or Mmcs_4080 or Mmcs_4174 | -
MNXR345_i: Octanoyl-CoA:acetyl-CoA C-acyltransferase | CoA + 3-oxodecanoyl-CoA <-> acetyl-CoA(4-) + octanoyl-CoA(4-) | intracellular | 2.3.1.155, 2.3.1.16, 2.3.1.9 | Mmcs_2317 or Mmcs_3741 or Mmcs_4080 or Mmcs_4174 | -
MNXR346_i: Decanoyl-CoA:acetyl-CoA C-acyltransferase | CoA + 3-oxolauroyl-CoA <-> acetyl-CoA(4-) + decanoyl-CoA | intracellular | 2.3.1.155, 2.3.1.16, 2.3.1.9 | Mmcs_2317 or Mmcs_3741 or Mmcs_4080 or Mmcs_4174 | -
MNXR347_i: Lauroyl-CoA:acetyl-CoA C-acyltransferase | CoA + 3-oxotetradecanoyl-CoA <-> acetyl-CoA(4-) + lauroyl-CoA(4-) | intracellular | 2.3.1.155, 2.3.1.16, 2.3.1.9 | Mmcs_2317 or Mmcs_3741 or Mmcs_4080 or Mmcs_4174 | -
MNXR348_i: myristoyl-CoA:acetylCoA C-myristoyltransferase | CoA + 3-oxopalmitoyl-CoA(4-) <-> acetyl-CoA(4-) + myristoyl-CoA(4-) | intracellular | 2.3.1.155, 2.3.1.16, 2.3.1.9 | Mmcs_2317 or Mmcs_3741 or Mmcs_4080 or Mmcs_4174 | -
MNXR341_i: Acetyl-CoA:acetyl-CoA C-acetyltransferase | CoA + acetoacetyl-CoA(4-) <-> 2 acetyl-CoA(4-) | intracellular | 2.3.1.16, 2.3.1.9 | Mmcs_0241 or Mmcs_1517 or Mmcs_1758 or Mmcs_1769 or Mmcs_2792 or Mmcs_3099 or Mmcs_3224 or Mmcs_3796 or Mmcs_3864 or Mmcs_4152 or Mmcs_4325 or Mmcs_4493 or Mmcs_4636 or Mmcs_4678 or Mmcs_4690 | -
MNXR54965_i: Tetradecanoyl-CoA:(acceptor) 2,3-oxidoreductase | H(+) + myristoyl-CoA(4-) + FAD <-> H(+) + FADH2 + trans-tetradec-2-enoyl-CoA | intracellular | 1.3.3.6, 1.3.8.7, 1.3.8.8, 1.3.8.9, 1.3.99.-, 1.3.99.13, 1.3.99.3 | Mmcs_0098 or Mmcs_0212 or Mmcs_0213 or Mmcs_1603 or Mmcs_1900 or Mmcs_3185 or Mmcs_3735 or Mmcs_3740 or Mmcs_4305 or Mmcs_3435 | -
MNXR1870_i: (S)-3-Hydroxytetradecanoyl-CoA hydro-lyase | H2O + trans-tetradec-2-enoyl-CoA <-> (S)-3-hydroxytetradecanoyl-CoA | intracellular | 4.2.1.17, 4.2.1.74 | Mmcs_0615 or Mmcs_0911 or Mmcs_0976 or Mmcs_0978 or Mmcs_1771 or Mmcs_1858 or Mmcs_2088 or Mmcs_2445 or Mmcs_3623 or Mmcs_4070 or Mmcs_4155 or Mmcs_4156 or Mmcs_4309 or Mmcs_4399 or Mmcs_4431 or Mmcs_4492 or Mmcs_4607 or Mmcs_4628 or Mmcs_4683 or Mmcs_4986 | -
MNXR2905_i: (S)-3-Hydroxytetradecanoyl-CoA:NAD+ oxidoreductase | H(+) + NADH(2-) + 3-oxotetradecanoyl-CoA <-> (S)-3-hydroxytetradecanoyl-CoA + NAD(+) | intracellular | 1.1.1.211, 1.1.1.35 | Mmcs_4492 | -
MNXR2899_i: (S)-3-Hydroxybutanoyl-CoA:NAD+ oxidoreductase | H(+) + NADH(2-) + acetoacetyl-CoA(4-) <-> (S)-3-hydroxybutanoyl-CoA(4-) + NAD(+) | intracellular | 1.1.1.157, 1.1.1.211, 1.1.1.35 | Mmcs_4492 or Mmcs_0637 | -
MNXR1863_i: (S)-3-Hydroxybutanoyl-CoA hydro-lyase | H2O + crotonoyl-CoA(4-) <-> (S)-3-hydroxybutanoyl-CoA(4-) | intracellular | 4.2.1.-, 4.2.1.116, 4.2.1.17, 4.2.1.55 | Mmcs_0615 or Mmcs_0911 or Mmcs_0976 or Mmcs_0978 or Mmcs_1771 or Mmcs_1858 or Mmcs_2088 or Mmcs_2445 or Mmcs_3623 or Mmcs_4070 or Mmcs_4155 or Mmcs_4156 or Mmcs_4309 or Mmcs_4399 or Mmcs_4431 or Mmcs_4492 or Mmcs_4607 or Mmcs_4628 or Mmcs_4683 or Mmcs_4986 or MetaCyc_GHQ8_181_MONOMER or MetaCyc_GHQ8_1776_MONOMER or MetaCyc_GHQ8_1777_MONOMER or MetaCyc_GHQ8_1778_MONOMER or MetaCyc_GHQ8_1780_MONOMER or MetaCyc_GHQ8_1911_MONOMER or MetaCyc_GHQ8_2682_MONOMER or MetaCyc_GHQ8_2778_MONOMER or MetaCyc_GHQ8_3236_MONOMER or MetaCyc_GHQ8_3572_MONOMER or MetaCyc_GHQ8_3800_MONOMER or MetaCyc_GHQ8_3855_MONOMER or MetaCyc_GHQ8_4445_MONOMER | -
MNXR6494_i: (S)-3-Hydroxybutanoyl-CoA 3-epimerase | (R)-3-hydroxybutanoyl-CoA(4-) <-> (S)-3-hydroxybutanoyl-CoA(4-) | intracellular | 5.1.2.3 | Mmcs_4492 | -
MNXR2901_i: (S)-hydroxyhexanoyl-CoA:NAD+ oxidoreductase | H(+) + NADH(2-) + 3-oxohexanoyl-CoA <-> (S)-3-hydroxyhexanoyl-CoA + NAD(+) | intracellular | 1.1.1.211, 1.1.1.35 | Mmcs_4492 | -
MNXR1866_i: (S)-Hydroxyhexanoyl-CoA hydro-lyase | H2O + trans-hex-2-enoyl-CoA <-> (S)-3-hydroxyhexanoyl-CoA | intracellular | 4.2.1.-, 4.2.1.17, 4.2.1.74 | Mmcs_0615 or Mmcs_0911 or Mmcs_0976 or Mmcs_0978 or Mmcs_1771 or Mmcs_1858 or Mmcs_2088 or Mmcs_2445 or Mmcs_3623 or Mmcs_4070 or Mmcs_4155 or Mmcs_4156 or Mmcs_4309 or Mmcs_4399 or Mmcs_4431 or Mmcs_4492 or Mmcs_4607 or Mmcs_4628 or Mmcs_4683 or Mmcs_4986 | -
MNXR2902_i: (S)-hydroxyoctanoyl-CoA:NAD+ oxidoreductase | H(+) + NADH(2-) + 3-oxooctanoyl-CoA <-> (S)-3-hydroxyoctanoyl-CoA + NAD(+) | intracellular | 1.1.1.211, 1.1.1.35 | Mmcs_4492 | -
MNXR1867_i: (S)-Hydroxyoctanoyl-CoA hydro-lyase | H2O + trans-oct-2-enoyl-CoA <-> (S)-3-hydroxyoctanoyl-CoA | intracellular | 4.2.1.17, 4.2.1.74 | Mmcs_0615 or Mmcs_0911 or Mmcs_0976 or Mmcs_0978 or Mmcs_1771 or Mmcs_1858 or Mmcs_2088 or Mmcs_2445 or Mmcs_3623 or Mmcs_4070 or Mmcs_4155 or Mmcs_4156 or Mmcs_4309 or Mmcs_4399 or Mmcs_4431 or Mmcs_4492 or Mmcs_4607 or Mmcs_4628 or Mmcs_4683 or Mmcs_4986 | -
MNXR2903_i: (S)-hydroxydecanoyl-CoA:NAD+ oxidoreductase | H(+) + NADH(2-) + 3-oxodecanoyl-CoA <-> (S)-3-hydroxydecanoyl-CoA + NAD(+) | intracellular | 1.1.1.211, 1.1.1.35 | Mmcs_4492 | -
MNXR1868_i: (S)-Hydroxydecanoyl-CoA hydro-lyase | H2O + trans-dec-2-enoyl-CoA <-> (S)-3-hydroxydecanoyl-CoA | intracellular | 4.2.1.17, 4.2.1.74 | Mmcs_0615 or Mmcs_0911 or Mmcs_0976 or Mmcs_0978 or Mmcs_1771 or Mmcs_1858 or Mmcs_2088 or Mmcs_2445 or Mmcs_3623 or Mmcs_4070 or Mmcs_4155 or Mmcs_4156 or Mmcs_4309 or Mmcs_4399 or Mmcs_4431 or Mmcs_4492 or Mmcs_4607 or Mmcs_4628 or Mmcs_4683 or Mmcs_4986 or MetaCyc_GHQ8_181_MONOMER or MetaCyc_GHQ8_1776_MONOMER or MetaCyc_GHQ8_1777_MONOMER or MetaCyc_GHQ8_1778_MONOMER or MetaCyc_GHQ8_1780_MONOMER or MetaCyc_GHQ8_1911_MONOMER or MetaCyc_GHQ8_2682_MONOMER or MetaCyc_GHQ8_2778_MONOMER or MetaCyc_GHQ8_3236_MONOMER or MetaCyc_GHQ8_3572_MONOMER or MetaCyc_GHQ8_3800_MONOMER or MetaCyc_GHQ8_3855_MONOMER or MetaCyc_GHQ8_4445_MONOMER or MetaCyc_GHQ8_309_MONOMER or MetaCyc_GHQ8_620_MONOMER or MetaCyc_GHQ8_917_MONOMER or MetaCyc_GHQ8_985_MONOMER or MetaCyc_GHQ8_987_MONOMER or MetaCyc_GHQ8_1263_MONOMER or MetaCyc_GHQ8_1510_MONOMER or MetaCyc_GHQ8_1573_MONOMER or MetaCyc_GHQ8_1783_MONOMER or MetaCyc_GHQ8_1785_MONOMER or MetaCyc_GHQ8_1870_MONOMER or MetaCyc_GHQ8_2102_MONOMER or MetaCyc_GHQ8_2463_MONOMER or MetaCyc_GHQ8_3361_MONOMER or MetaCyc_GHQ8_3658_MONOMER or MetaCyc_GHQ8_3695_MONOMER or MetaCyc_GHQ8_3790_MONOMER or MetaCyc_GHQ8_4112_MONOMER or MetaCyc_GHQ8_4121_MONOMER or MetaCyc_GHQ8_4197_MONOMER or MetaCyc_GHQ8_4198_MONOMER or MetaCyc_GHQ8_4354_MONOMER or MetaCyc_GHQ8_4477_MONOMER or MetaCyc_GHQ8_4659_MONOMER or MetaCyc_GHQ8_4680_MONOMER or MetaCyc_GHQ8_4735_MONOMER or MetaCyc_GHQ8_5044_MONOMER | -
MNXR2904_i: (S)-3-hydroxydodecanoyl-CoA:NAD+ oxidoreductase | H(+) + NADH(2-) + 3-oxolauroyl-CoA <-> (S)-3-hydroxylauroyl-CoA + NAD(+) | intracellular | 1.1.1.211, 1.1.1.35 | Mmcs_4492 | -
MNXR1869_i: (S)-3-Hydroxydodecanoyl-CoA hydro-lyase | H2O + trans-dodec-2-enoyl-CoA(4-) <-> (S)-3-hydroxylauroyl-CoA | intracellular | 4.2.1.17, 4.2.1.74 | Mmcs_0615 or Mmcs_0911 or Mmcs_0976 or Mmcs_0978 or Mmcs_1771 or Mmcs_1858 or Mmcs_2088 or Mmcs_2445 or Mmcs_3623 or Mmcs_4070 or Mmcs_4155 or Mmcs_4156 or Mmcs_4309 or Mmcs_4399 or Mmcs_4431 or Mmcs_4492 or Mmcs_4607 or Mmcs_4628 or Mmcs_4683 or Mmcs_4986 | -
MNXR5765_i: primary_alcohol:NAD+ oxidoreductase | H(+) + NADH(2-) + aldehyde <-> NAD(+) + a primary alcohol | intracellular | 1.1.1.1, 1.1.1.71 | Mmcs_0111 or Mmcs_0137 or Mmcs_1096 or Mmcs_1713 or Mmcs_3225 or Mmcs_3405 or Mmcs_4585 or Mmcs_4651 or MetaCyc_GHQ8_95_MONOMER or MetaCyc_GHQ8_140_MONOMER or MetaCyc_GHQ8_311_MONOMER or MetaCyc_GHQ8_630_MONOMER or MetaCyc_GHQ8_1400_MONOMER or MetaCyc_GHQ8_1564_MONOMER or MetaCyc_GHQ8_1607_MONOMER or MetaCyc_GHQ8_1655_MONOMER or MetaCyc_GHQ8_1679_MONOMER or MetaCyc_GHQ8_2035_MONOMER or MetaCyc_GHQ8_2369_MONOMER or MetaCyc_GHQ8_2445_MONOMER or MetaCyc_GHQ8_2691_MONOMER or MetaCyc_GHQ8_3410_MONOMER or MetaCyc_GHQ8_3774_MONOMER or MetaCyc_GHQ8_3945_MONOMER or MetaCyc_GHQ8_4825_MONOMER or MetaCyc_GHQ8_5047_MONOMER or MetaCyc_GHQ8_5391_MONOMER | -
MNXR59350_i: Alkane,reduced-rubredoxin:oxygen 1-oxidoreductase | A + dioxygen + a reduced rubredoxin <-> H2O + an oxidized rubredoxin + a primary alcohol | intracellular | 1.14.15.3 | Mmcs_1333 | -
MNXR59243_i: Fatty acid,reduced rubredoxin:oxygen oxidoreductase (omega-hydroxylating) | H2O + an oxidized rubredoxin + omega-hydroxy fatty acid <-> dioxygen + a reduced rubredoxin + fatty acid anion | intracellular | 1.14.15.3 | Mmcs_1333 | -
MNXR20782_i: rubredoxin:NAD+ oxidoreductase | H(+) + 2 a reduced rubredoxin + NAD(+) <-> NADH(2-) + 2 an oxidized rubredoxin | intracellular | 1.18.1.1, 1.18.1.3, 1.18.1.4 | Mmcs_3219 | -
MNXR5569_i: Aldehyde:NAD+ oxidoreductase | H2O + aldehyde + NAD(+) <-> 2 H(+) + NADH(2-) + fatty acid anion | intracellular | 1.2.1.3, 1.2.1.5 | Mmcs_0090 or Mmcs_0627 or Mmcs_1270 or Mmcs_4395 or Mmcs_4578 or MetaCyc_GHQ8_93_MONOMER or MetaCyc_GHQ8_200_MONOMER or MetaCyc_GHQ8_220_MONOMER or MetaCyc_GHQ8_618_MONOMER or MetaCyc_GHQ8_1674_MONOMER or MetaCyc_GHQ8_1793_MONOMER or MetaCyc_GHQ8_1796_MONOMER or MetaCyc_GHQ8_2022_MONOMER or MetaCyc_GHQ8_2560_MONOMER or MetaCyc_GHQ8_3713_MONOMER or MetaCyc_GHQ8_3755_MONOMER or MetaCyc_GHQ8_4441_MONOMER or MetaCyc_GHQ8_4629_MONOMER or MetaCyc_GHQ8_4835_MONOMER or MetaCyc_GHQ8_632_MONOMER or MetaCyc_GHQ8_1648_MONOMER | -
MNXR59244_i: Fatty acid,reduced-flavoprotein:oxygen oxidoreductase (omega-hydroxylating) | H2O + an oxidized flavoprotein + omega-hydroxy fatty acid <-> a reduced flavoprotein + dioxygen + fatty acid anion | intracellular | 1.14.15.3 | Mmcs_1333 | -
MNXR2906_i: (S)-3-Hydroxyhexadecanoyl-CoA:NAD+ oxidoreductase | H(+) + NADH(2-) + 3-oxopalmitoyl-CoA(4-) <-> NAD(+) + (S)-3-hydroxypalmitoyl-CoA | intracellular | 1.1.1.211, 1.1.1.35 | Mmcs_4492 | -
MNXR1871_i: (S)-3-Hydroxyhexadecanoyl-CoA hydro-lyase | H2O + (E)-hexadec-2-enoyl-CoA <-> (S)-3-hydroxypalmitoyl-CoA | intracellular | 4.2.1.17, 4.2.1.74 | Mmcs_0615 or Mmcs_0911 or Mmcs_0976 or Mmcs_0978 or Mmcs_1771 or Mmcs_1858 or Mmcs_2088 or Mmcs_2445 or Mmcs_3623 or Mmcs_4070 or Mmcs_4155 or Mmcs_4156 or Mmcs_4309 or Mmcs_4399 or Mmcs_4431 or Mmcs_4492 or Mmcs_4607 or Mmcs_4628 or Mmcs_4683 or Mmcs_4986 | -
MNXR54964_i: Lauroyl-CoA:(acceptor) 2,3-oxidoreductase | H(+) + lauroyl-CoA(4-) + FAD <-> H(+) + FADH2 + trans-dodec-2-enoyl-CoA(4-) | intracellular | 1.3.3.6, 1.3.8.7, 1.3.8.8, 1.3.99.-, 1.3.99.13, 1.3.99.3 | Mmcs_0098 or Mmcs_0212 or Mmcs_0213 or Mmcs_1603 or Mmcs_1900 or Mmcs_3185 or Mmcs_3735 or Mmcs_3740 or Mmcs_4305 or Mmcs_3435 | -
MNXR54963_i: Decanoyl-CoA:(acceptor) 2,3-oxidoreductase | H(+) + FADH2 + trans-dec-2-enoyl-CoA <-> H(+) + decanoyl-CoA + FAD | intracellular | 1.3.3.6, 1.3.8.7, 1.3.8.8, 1.3.99.-, 1.3.99.13, 1.3.99.3 | Mmcs_0098 or Mmcs_0212 or Mmcs_0213 or Mmcs_1603 or Mmcs_1900 or Mmcs_3185 or Mmcs_3735 or Mmcs_3740 or Mmcs_4305 or Mmcs_3435 | -
MNXR54962_i: Octanoyl-CoA:oxygen 2-oxidoreductase | H(+) + octanoyl-CoA(4-) + FAD <-> H(+) + FADH2 + trans-oct-2-enoyl-CoA | intracellular | 1.3.3.6, 1.3.8.7, 1.3.8.8, 1.3.99.-, 1.3.99.13, 1.3.99.3 | Mmcs_0098 or Mmcs_0212 or Mmcs_0213 or Mmcs_1603 or Mmcs_1900 or Mmcs_3185 or Mmcs_3735 or Mmcs_3740 or Mmcs_4305 or Mmcs_3435 | -
MNXR54961_i: Hexanoyl-CoA:(acceptor) 2,3-oxidoreductase | H(+) + FADH2 + trans-hex-2-enoyl-CoA <-> H(+) + hexanoyl-CoA + FAD | intracellular | 1.3.3.6, 1.3.8.1, 1.3.8.7, 1.3.8.8, 1.3.99.-, 1.3.99.13, 1.3.99.2, 1.3.99.3 | Mmcs_0182 or Mmcs_0098 or Mmcs_0212 or Mmcs_0213 or Mmcs_1603 or Mmcs_1900 or Mmcs_3185 or Mmcs_3735 or Mmcs_3740 or Mmcs_4305 or Mmcs_3435 | -
MNXR59248_i: Long-chain-fatty-acid:[acyl-carrier-protein] ligase (AMP-forming) | ATP + oleate + holo-[acyl-carrier protein] <-> diphosphate(3-) + AMP + acyl-[acyl-carrier protein] | intracellular | 6.2.1.20 | Mmcs_2342 | -
MNXR2003_i: Palmitate:CoA ligase (AMP-forming) | diphosphate(3-) + AMP + palmitoyl-CoA <-> palmitate + CoA + ATP | intracellular | 6.2.1.12, 6.2.1.3 | Mmcs_3282 or Mmcs_3602 | -
MNXR41664_i: cis,cis-3,6-Dodecadienoyl-CoA delta3-cis-delta2-trans-isomerase | trans,cis-Lauro-2,6-dienoyl-CoA <-> cis,cis-3,6-Dodecadienoyl-CoA | intracellular | 5.3.3.8 | Mmcs_4492 | -
MNXR55598_i: Glutaryl-CoA:(acceptor) 2,3-oxidoreductase (decarboxylating) | H(+) + CO(2) + crotonoyl-CoA(4-) + FADH2 <-> 2 H(+) + glutaryl-CoA(5-) + FAD | intracellular | 1.3.8.6, 1.3.99.7 | Mmcs_4147 | -
MNXR54966_i: Palmitoyl-CoA:oxygen 2-oxidoreductase | H(+) + palmitoyl-CoA + FAD <-> H(+) + FADH2 + (E)-hexadec-2-enoyl-CoA | intracellular | 1.3.3.6, 1.3.8.7, 1.3.8.8, 1.3.8.9, 1.3.99.-, 1.3.99.13, 1.3.99.3 | Mmcs_0098 or Mmcs_0212 or Mmcs_0213 or Mmcs_1603 or Mmcs_1900 or Mmcs_3185 or Mmcs_3735 or Mmcs_3740 or Mmcs_4305 or Mmcs_3435 | -

Genes: Mmcs_0182, Mmcs_0098, Mmcs_0212, Mmcs_0213, Mmcs_1603, Mmcs_1900, Mmcs_3185, Mmcs_3735, Mmcs_3740, Mmcs_4305, Mmcs_3435, Mmcs_4492, Mmcs_0637, Mmcs_0615, Mmcs_0911, Mmcs_0976, Mmcs_0978, Mmcs_1771, Mmcs_1858, Mmcs_2088, Mmcs_2445, Mmcs_3623, Mmcs_4070, Mmcs_4155, Mmcs_4156, Mmcs_4309, Mmcs_4399, Mmcs_4431, Mmcs_4607, Mmcs_4628, Mmcs_4683, Mmcs_4986, MetaCyc_GHQ8_181_MONOMER, MetaCyc_GHQ8_1776_MONOMER, MetaCyc_GHQ8_1777_MONOMER, MetaCyc_GHQ8_1778_MONOMER, MetaCyc_GHQ8_1780_MONOMER, MetaCyc_GHQ8_1911_MONOMER, MetaCyc_GHQ8_2682_MONOMER, MetaCyc_GHQ8_2778_MONOMER, MetaCyc_GHQ8_3236_MONOMER, MetaCyc_GHQ8_3572_MONOMER, MetaCyc_GHQ8_3800_MONOMER, MetaCyc_GHQ8_3855_MONOMER, MetaCyc_GHQ8_4445_MONOMER, Mmcs_2342, Mmcs_0241, Mmcs_1517, Mmcs_1758, Mmcs_1769, Mmcs_2792, Mmcs_3099, Mmcs_3224, Mmcs_3796, Mmcs_3864, Mmcs_4152, Mmcs_4325, Mmcs_4493, Mmcs_4636, Mmcs_4678, Mmcs_4690, Mmcs_2317, Mmcs_3741, Mmcs_4080, Mmcs_4174, MetaCyc_GHQ8_309_MONOMER, MetaCyc_GHQ8_620_MONOMER, MetaCyc_GHQ8_917_MONOMER, MetaCyc_GHQ8_985_MONOMER, MetaCyc_GHQ8_987_MONOMER, MetaCyc_GHQ8_1263_MONOMER, MetaCyc_GHQ8_1510_MONOMER, MetaCyc_GHQ8_1573_MONOMER, MetaCyc_GHQ8_1783_MONOMER, MetaCyc_GHQ8_1785_MONOMER, MetaCyc_GHQ8_1870_MONOMER, MetaCyc_GHQ8_2102_MONOMER, MetaCyc_GHQ8_2463_MONOMER, MetaCyc_GHQ8_3361_MONOMER, MetaCyc_GHQ8_3658_MONOMER, MetaCyc_GHQ8_3695_MONOMER, MetaCyc_GHQ8_3790_MONOMER, MetaCyc_GHQ8_4112_MONOMER, MetaCyc_GHQ8_4121_MONOMER, MetaCyc_GHQ8_4197_MONOMER, MetaCyc_GHQ8_4198_MONOMER, MetaCyc_GHQ8_4354_MONOMER, MetaCyc_GHQ8_4477_MONOMER, MetaCyc_GHQ8_4659_MONOMER, MetaCyc_GHQ8_4680_MONOMER, MetaCyc_GHQ8_4735_MONOMER, MetaCyc_GHQ8_5044_MONOMER, Mmcs_1333, Mmcs_0111, Mmcs_0137, Mmcs_1096, Mmcs_1713, Mmcs_3225, Mmcs_3405, Mmcs_4585, Mmcs_4651, MetaCyc_GHQ8_95_MONOMER, MetaCyc_GHQ8_140_MONOMER, MetaCyc_GHQ8_311_MONOMER, MetaCyc_GHQ8_630_MONOMER, MetaCyc_GHQ8_1400_MONOMER, MetaCyc_GHQ8_1564_MONOMER, MetaCyc_GHQ8_1607_MONOMER, MetaCyc_GHQ8_1655_MONOMER, MetaCyc_GHQ8_1679_MONOMER, MetaCyc_GHQ8_2035_MONOMER, MetaCyc_GHQ8_2369_MONOMER, MetaCyc_GHQ8_2445_MONOMER, MetaCyc_GHQ8_2691_MONOMER, MetaCyc_GHQ8_3410_MONOMER, MetaCyc_GHQ8_3774_MONOMER, MetaCyc_GHQ8_3945_MONOMER, MetaCyc_GHQ8_4825_MONOMER, MetaCyc_GHQ8_5047_MONOMER, MetaCyc_GHQ8_5391_MONOMER, Mmcs_4147, Mmcs_0090, Mmcs_0627, Mmcs_1270, Mmcs_4395, Mmcs_4578, MetaCyc_GHQ8_93_MONOMER, MetaCyc_GHQ8_200_MONOMER, MetaCyc_GHQ8_220_MONOMER, MetaCyc_GHQ8_618_MONOMER, MetaCyc_GHQ8_1674_MONOMER, MetaCyc_GHQ8_1793_MONOMER, MetaCyc_GHQ8_1796_MONOMER, MetaCyc_GHQ8_2022_MONOMER, MetaCyc_GHQ8_2560_MONOMER, MetaCyc_GHQ8_3713_MONOMER, MetaCyc_GHQ8_3755_MONOMER, MetaCyc_GHQ8_4441_MONOMER, MetaCyc_GHQ8_4629_MONOMER, MetaCyc_GHQ8_4835_MONOMER, MetaCyc_GHQ8_632_MONOMER, MetaCyc_GHQ8_1648_MONOMER, Mmcs_3282, Mmcs_3602, Mmcs_3219